Dyadobacter_sp_SG02 (AuReMe/HoloInteract): pentose phosphate pathway (non-oxidative branch) II
Organism: Dyadobacter sp. SG02
5 reactions and 8 genes.

reaction | equation | compartment | EC | gene rule | PMID
class II fructose-bisphosphate aldolase | D-sedoheptulose 1,7-bisphosphate <=> glycerone phosphate + D-erythrose 4-phosphate | cytosol | - | BMW93_RS15505 | -
transketolase | D-erythrose 4-phosphate + D-xylulose 5-phosphate <=> β-D-fructofuranose 6-phosphate + D-glyceraldehyde 3-phosphate | cytosol | - | (BMW93_RS28470) or (BMW93_RS01860) or (BMW93_RS08845) or (BMW93_RS01870) | -
transketolase | D-sedoheptulose 7-phosphate + D-glyceraldehyde 3-phosphate <=> D-ribose 5-phosphate + D-xylulose 5-phosphate | cytosol | - | (BMW93_RS28470) or (BMW93_RS01860) or (BMW93_RS08845) or (BMW93_RS01870) | -
ribose 5-phosphate isomerase B | D-ribose 5-phosphate <=> D-ribulose 5-phosphate | cytosol | - | (BMW93_RS02985) or (BMW93_RS28790) | -
ribulose-phosphate 3-epimerase | D-ribulose 5-phosphate <=> D-xylulose 5-phosphate | cytosol | - | BMW93_RS01840 | -

Genes: BMW93_RS28470, BMW93_RS01860, BMW93_RS08845, BMW93_RS01870, BMW93_RS02985, BMW93_RS28790, BMW93_RS01840, BMW93_RS15505